A KEGG organism pathway
Organism: Alteromonas mediterranea DE (Prokaryotes > Bacteria > other Gammaproteobacteria > Alteromonas)
Projected from a reference pathway through KEGG orthologs, so not all of it need apply to this organism.
Only part of this genome's gene assignments is listed here.

Reactions
L-Glutamine => Carbamoyl phosphate. 2 ATP + L-Glutamine + HCO3- + H2O <=> 2 ADP + Orthophosphate + L-Glutamate + Carbamoyl phosphate (R00575, EC 6.3.5.5). Catalysed by carbamoyl-phosphate synthase large subunit: carB (MADE_1007095); carbamoyl-phosphate synthase small subunit: MADE_1007090.
N-Carbamoyl-L-aspartate <=> (S)-Dihydroorotate. (S)-Dihydroorotate + H2O <=> N-Carbamoyl-L-aspartate (R01993, EC 3.5.2.3). Catalysed by dihydroorotase: MADE_000001023380.
Orotate + 5-Phospho-alpha-D-ribose 1-diphosphate <=> Orotidine 5'-phosphate. Orotidine 5'-phosphate + Diphosphate <=> Orotate + 5-Phospho-alpha-D-ribose 1-diphosphate (R01870, EC 2.4.2.10). Catalysed by orotate phosphoribosyltransferase: pyrE (MADE_1020275).
dUMP => dTMP. dUMP + 5,10-Methylenetetrahydrofolate <=> Dihydrofolate + dTMP (R02101, EC 2.1.1.45). Catalysed by thymidylate synthase: MADE_1003460.
Uracil => (Z)-3-Ureidoacrylate peracid. Uracil + Reduced FMN + Oxygen <=> (Z)-3-Ureidoacrylate peracid + FMN (R09936, EC 1.14.99.46). Catalysed by flavin reductase: MADE_000001022885.
UTP => CTP. ATP + UTP + Ammonia <=> ADP + Orthophosphate + CTP (R00571, EC 6.3.4.2). Catalysed by CTP synthase: pyrG (MADE_1004720).
UTP => CTP. ATP + UTP + L-Glutamine + H2O <=> ADP + Orthophosphate + CTP + L-Glutamate (R00573, EC 6.3.4.2). Catalysed by CTP synthase: pyrG.
UMP => Uracil. UMP + H2O <=> Uracil + D-Ribose 5-phosphate (R12955, EC 3.2.2.10). Catalysed by pyrimidine/purine-5'-nucleotide nucleosidase: MADE_1004890.
Deoxyuridine => dUMP. ATP + Deoxyuridine <=> ADP + dUMP (R02099, EC 2.7.1.21). Catalysed by thymidine kinase: MADE_000001022365.
Thymidine => dTMP. ATP + Thymidine <=> ADP + dTMP (R01567, EC 2.7.1.21). Catalysed by thymidine kinase: MADE_000001022365.
dTMP => Thymine. dTMP + H2O <=> Thymine + 2-Deoxy-D-ribose 1-phosphate (R12956, EC 3.2.2.10). Catalysed by pyrimidine/purine-5'-nucleotide nucleosidase: MADE_1004890.
CMP => Cytosine. CMP + H2O <=> Cytosine + D-Ribose 5-phosphate (R00510, EC 3.2.2.10). Catalysed by pyrimidine/purine-5'-nucleotide nucleosidase: MADE_1004890.
CMP <=> CDP. ATP + CMP <=> ADP + CDP (R00512, EC 2.7.4.25). Catalysed by CMP/dCMP kinase: MADE_000001022110.
dCMP <=> dCDP. ATP + dCMP <=> ADP + dCDP (R01665, EC 2.7.4.25). Catalysed by CMP/dCMP kinase: MADE_000001022110.
dCTP => dUTP. dCTP + H2O <=> dUTP + Ammonia (R02325, EC 3.5.4.13). Catalysed by dCTP deaminase: MADE_1010070.

The pathway described above: Pyrimidine metabolism - Alteromonas mediterranea DE
KEGG pathway amc00240
Class: Metabolism > Nucleotide metabolism
